One subsystem of EMBL GEMs Exiguobacterium aurantiacum DSM 6208, a genome-scale metabolic model of Exiguobacterium aurantiacum DSM 6208: 10 reactions and 10 genes.
The model file names no subsystems; reactions are grouped by the subsystem or pathway that their identifiers have in BiGG, VMH, KEGG or MetaCyc, so a group may be only a fragment of its pathway.

- NADP+ + D-Serine <=> 2-Aminomalonate semialdehyde + H+ + NADPH in the cytosol. D-serine dehydrogenase, encoded by WP_029334825.1 or WP_029334838.1.
- NADP+ + L-Serine <=> 2-Aminomalonate semialdehyde + H+ + NADPH in the cytosol. L-serine dehydrogenase (EC 1.1.1.276), encoded by WP_029334825.1 or WP_029334838.1.
- ATP + (R)-Glycerate => D-Glycerate 2-phosphate + ADP + H+ in the cytosol. Glycerate kinase (EC 2.7.1.31), encoded by WP_081828328.1.
- 3-Phospho-D-glycerate + NAD+ => 3-Phosphohydroxypyruvate + H+ + NADH in the cytosol. Phosphoglycerate dehydrogenase (EC 1.1.1.95), encoded by WP_029334737.1.
- 3-Phosphohydroxypyruvate + L-Glutamate => 2-Oxoglutarate + O-Phospho-L-serine in the cytosol. Phosphoserine transaminase (EC 2.6.1.52), encoded by WP_029334736.1.
- H2O + O-Phospho-L-serine => Phosphate + L-Serine in the cytosol. Phosphoserine phosphatase (L-serine) (EC 3.1.3.3), no gene assigned.
- L-Serine + 5,6,7,8-Tetrahydrofolate <=> Glycine + H2O + 5,10-Methylenetetrahydrofolate in the cytosol. Glycine hydroxymethyltransferase, reversible (EC 2.1.2.1), encoded by WP_029334258.1.
- Acetyl-CoA + Glycine <=> L-2-Amino-3-oxobutanoate + CoA in the cytosol. Glycine C-acetyltransferase (EC 2.3.1.37), encoded by WP_029334870.1.
- L-Serine => Ammonium + Pyruvate in the cytosol. L-serine deaminase (EC 4.3.1.19), encoded by WP_024370067.1 and WP_024370068.1.
- NAD+ + L-Threonine => L-2-Amino-3-oxobutanoate + H+ + NADH in the cytosol. L-threonine dehydrogenase (EC 1.1.1.103), encoded by WP_029334869.1.

Genes: WP_029334825.1, WP_029334838.1, WP_029334258.1, WP_029334870.1, WP_081828328.1, WP_029334737.1, WP_029334736.1, WP_024370067.1, WP_024370068.1, WP_029334869.1

Subsystem: Glycine and Serine Metabolism